# Pentose phosphate pathway - Chlamydia psittaci 08DC60
KEGG pathway cht00030
Organism: Chlamydia psittaci 08DC60 (Prokaryotes > Bacteria > Chlamydiota > Chlamydia)
Projected from a reference pathway through KEGG orthologs, so not all of it need apply to this organism.
Class: Metabolism > Carbohydrate metabolism

The pentose phosphate pathway is a process of glucose turnover that produces NADPH as reducing equivalents and pentoses as essential parts of nucleotides. There are two different phases in the pathway. One is irreversible oxidative phase in which glucose-6P is converted to ribulose-5P by oxidative decarboxylation, and NADPH is generated. The other is reversible non-oxidative phase in which phosphorylated sugars are interconverted to generate xylulose-5P, ribulose-5P, and ribose-5P. Phosphoribosyl pyrophosphate (PRPP) formed from ribose-5P is an activated compound used in the biosynthesis of histidine and purine/pyrimidine nucleotides. This pathway map also shows the Entner-Doudoroff pathway where 6-P-gluconate is dehydrated and then cleaved into pyruvate and glyceraldehyde-3P.

Pentose phosphate pathway (Pentose phosphate cycle) (module M00004, complete in this genome):
1) beta-D-Glucose 6-phosphate => D-Glucono-1,5-lactone 6-phosphate. beta-D-Glucose 6-phosphate + NADP+ <=> D-Glucono-1,5-lactone 6-phosphate + NADPH + H+ (R02736, EC 1.1.1.363, 1.1.1.49). Catalysed by glucose-6-phosphate 1-dehydrogenase: zwf (CPS0D_0591). Alternatively: beta-D-Glucose 6-phosphate + NAD+ <=> D-Glucono-1,5-lactone 6-phosphate + NADH + H+ (R10907, EC 1.1.1.363). Catalysed by glucose-6-phosphate 1-dehydrogenase: zwf.
2) D-Glucono-1,5-lactone 6-phosphate => 6-Phospho-D-gluconate. D-Glucono-1,5-lactone 6-phosphate + H2O <=> 6-Phospho-D-gluconate (R02035, EC 3.1.1.31). Catalysed by 6-phosphogluconolactonase: pgl (CPS0D_0590).
3) 6-Phospho-D-gluconate => D-Ribulose 5-phosphate. 6-Phospho-D-gluconate + NADP+ <=> D-Ribulose 5-phosphate + CO2 + NADPH + H+ (R01528, EC 1.1.1.44). Catalysed by 6-phosphogluconate dehydrogenase: gnd (CPS0D_0477). Alternatively: 6-Phospho-D-gluconate + NAD+ <=> D-Ribulose 5-phosphate + CO2 + NADH + H+ (R10221, EC 1.1.1.343). Catalysed by 6-phosphogluconate dehydrogenase: gnd.
4) D-Ribulose 5-phosphate <=> D-Xylulose 5-phosphate (R01529, EC 5.1.3.1). Catalysed by ribulose-phosphate 3-epimerase: rpe (CPS0D_0602).
5) From the product of step 3: D-Ribulose 5-phosphate <=> D-Ribose 5-phosphate. D-Ribose 5-phosphate <=> D-Ribulose 5-phosphate (R01056, EC 5.3.1.6). Catalysed by ribose 5-phosphate isomerase A: rpiA (CPS0D_0690).
6) D-Ribose 5-phosphate + D-Xylulose 5-phosphate <=> Sedoheptulose 7-phosphate + D-Glyceraldehyde 3-phosphate. Sedoheptulose 7-phosphate + D-Glyceraldehyde 3-phosphate <=> D-Ribose 5-phosphate + D-Xylulose 5-phosphate (R01641, EC 2.2.1.1). Catalysed by transketolase: tkt (CPS0D_0939).
7) Sedoheptulose 7-phosphate + D-Glyceraldehyde 3-phosphate <=> D-Erythrose 4-phosphate + D-Fructose 6-phosphate (R08575, EC 2.2.1.2). Catalysed by transaldolase: tal (CPS0D_0747).
8) D-Erythrose 4-phosphate + D-Xylulose 5-phosphate <=> D-Fructose 6-phosphate + D-Glyceraldehyde 3-phosphate. D-Fructose 6-phosphate + D-Glyceraldehyde 3-phosphate <=> D-Erythrose 4-phosphate + D-Xylulose 5-phosphate (R01067, EC 2.2.1.1). Catalysed by transketolase: tkt.
9) D-Fructose 6-phosphate <=> alpha-D-Glucose 6-phosphate. alpha-D-Glucose 6-phosphate <=> D-Fructose 6-phosphate (R13199, EC 5.3.1.9). Catalysed by glucose-6-phosphate isomerase: CPS0D_0796.
10) alpha-D-Glucose 6-phosphate <=> beta-D-Glucose 6-phosphate (R02739, EC 5.3.1.9). Catalysed by glucose-6-phosphate isomerase: CPS0D_0796.

Further reactions:
- D-Fructose 6-phosphate => D-Fructose 1,6-bisphosphate. ATP + D-Fructose 6-phosphate <=> ADP + D-Fructose 1,6-bisphosphate (R00756, EC 2.7.1.11). Catalysed by 6-phosphofructokinase 1: CPS0D_0655.
- D-Fructose 1,6-bisphosphate <=> D-Glyceraldehyde 3-phosphate. D-Fructose 1,6-bisphosphate <=> Glycerone phosphate + D-Glyceraldehyde 3-phosphate (R01068, EC 4.1.2.13). Catalysed by fructose-bisphosphate aldolase, class I: CPS0D_0547.
- D-Fructose 6-phosphate <=> D-Fructose 1,6-bisphosphate. Diphosphate + D-Fructose 6-phosphate <=> Orthophosphate + D-Fructose 1,6-bisphosphate (R00764, EC 2.7.1.90). Catalysed by diphosphate-dependent phosphofructokinase: CPS0D_0657.
- alpha-D-Glucose 6-phosphate <=> beta-D-Fructose 6-phosphate (R02740, EC 5.3.1.9). Catalysed by glucose-6-phosphate isomerase: CPS0D_0796.

Modules complete in this genome:
- Pentose phosphate pathway (Pentose phosphate cycle) (M00004)
- Pentose phosphate pathway, oxidative phase, glucose-6P => ribulose-5P (M00006)
- Pentose phosphate pathway, non-oxidative phase, fructose-6P => ribose-5P (M00007)
